One subsystem of Gut microbiome atlas model msp_0968c, a genome-scale metabolic model of Veillonella magna (metagenomic species pangenome msp_0968c): 20 reactions.
The model file names no subsystems; reactions are grouped by the subsystem or pathway that their identifiers have in BiGG, VMH, KEGG or MetaCyc, so a group may be only a fragment of its pathway.

- ATP + Oxaloacetate + H+ -> ADP + CO2 + Phosphoenolpyruvate in the cytosol. ATP:oxaloacetate carboxy-lyase (transphosphorylating) (EC 4.1.1.49), no gene assigned.
- ADP + Phosphoenolpyruvate -> ATP + Pyruvate in the cytosol. ATP:pyruvate O2-phosphotransferase (EC 2.7.1.40), no gene assigned.
- Pyruvate + TPP + H+ -> CO2 + 2-Hydroxyethyl-ThPP in the cytosol. pyruvate:thiamin diphosphate acetaldehydetransferase (EC 1.2.4.1, 2.2.1.6, 4.1.1.1), no gene assigned.
- NADH + Pyruvate + H+ -> NAD + L-Lactate in the cytosol. (S)-Lactate:NAD+ oxidoreductase (EC 1.1.1.27), no gene assigned.
- CoA + Pyruvate + 2 Oxidizedferredoxin -> CO2 + Acetyl-CoA + 2 H+ + 2 Reducedferredoxin in the cytosol. pyruvate:ferredoxin 2-oxidoreductase (CoA-acetylating) (EC 1.2.7.1), no gene assigned.
- 2-Phospho-D-glycerate <-> H2O + Phosphoenolpyruvate in the cytosol. 2-Phospho-D-glycerate hydro-lyase (EC 4.2.1.11), no gene assigned.
- NADP + Ethanol <-> NADPH + H+ + Acetaldehyde in the cytosol. Ethanol:NADP+ oxidoreductase (EC 1.1.1.2, 1.1.1.71), no gene assigned.
- H2O + NAD + Acetaldehyde -> NADH + Acetate + 2 H+ in the cytosol. Acetaldehyde:NAD+ oxidoreductase (EC 1.2.1.3, 1.2.1.5), no gene assigned.
- ATP + CoA + Acetate + H+ -> PPi + AMP + Acetyl-CoA in the cytosol. Acetate:CoA ligase (AMP-forming) (EC 6.2.1.1), no gene assigned.
- NAD + Ethanol <-> NADH + H+ + Acetaldehyde in the cytosol. Ethanol:NAD+ oxidoreductase (EC 1.1.1.1, 1.1.1.71), no gene assigned.
- Glucose-1-phosphate <-> D-glucose-6-phosphate in the cytosol. alpha-D-Glucose 1-phosphate 1,6-phosphomutase (EC 5.4.2.2, 5.4.2.5), no gene assigned.
- D-glucose-6-phosphate <-> beta-D-Glucose 6-phosphate in the cytosol. alpha-D-Glucose 6-phosphate ketol-isomerase (EC 5.1.3.15, 5.3.1.9), no gene assigned.
- beta-D-Glucose 6-phosphate <-> D-fructose-6-phosphate in the cytosol. beta-D-Glucose 6-phosphate ketol-isomerase (EC 5.3.1.9), no gene assigned.
- Glyceraldehyde3-phosphate <-> Glycerone-phosphate in the cytosol. D-Glyceraldehyde-3-phosphate ketol-isomerase (EC 5.3.1.1), no gene assigned.
- NAD + Phosphate + Glyceraldehyde3-phosphate <-> NADH + 1,3-Bisphospho-D-glycerate in the cytosol. D-Glyceraldehyde-3-phosphate:NAD+ oxidoreductase(phosphorylating) (EC 1.2.1.12, 1.2.1.13, 1.2.1.59), no gene assigned.
- ADP + 1,3-Bisphospho-D-glycerate -> ATP + H+ + 3-Phosphoglycerate in the cytosol. ATP:3-phospho-D-glycerate 1-phosphotransferase (EC 2.7.2.3), no gene assigned.
- 2-Phospho-D-glycerate <-> 3-Phosphoglycerate in the cytosol. 2-Phospho-D-glycerate 2,3-phosphomutase (EC 5.4.2.1, 5.4.2.4), no gene assigned.
- D-Glucose + H+ + Protein N-pros-phosphohistidine -> D-glucose-6-phosphate + Protein histidine in the cytosol. Protein-N(pai)-phosphohistidine:sugar N(pai)-phosphotransferase (EC 2.7.1.69), no gene assigned.
- H+ + Salicin + Protein N-pros-phosphohistidine -> Salicin-6P + Protein histidine in the cytosol. Protein-N(pai)-phosphohistidine:sugar N(pai)-phosphotransferase (EC 2.7.1.69), no gene assigned.
- H+ + Ursin + Protein N-pros-phosphohistidine -> Arbutin-6P + Protein histidine in the cytosol. Protein-N(pai)-phosphohistidine:sugar N(pai)-phosphotransferase (EC 2.7.1.69), no gene assigned.

Subsystem: Glycolysis / Gluconeogenesis